Reactions with no subsystem in an organism or community that the file does not name (part 16 of 494)
Subsystem of ME_matrix_GlcAer_WT (opencobra/cobratoolbox), a genome-scale metabolic model of an organism or community that the file does not name. It holds 61636 reactions.

- b3761_tRNA_Mg2_Dus_gen_cplx -> Dus_gen_inact + b3761_tRNA_1 + NADP+. b3761_tRNA_16_MODIF_2, no gene assigned.
- Dus_gen + b3761_tRNA_1 + H+ + NADPH <-> b3761_tRNA_1_Dus_gen_cplx. b3761_tRNA_17_MODIF_1, no gene assigned.
- b3761_tRNA_1_Dus_gen_cplx -> Dus_gen_inact + b3761_tRNA_2 + NADP+. b3761_tRNA_17_MODIF_2, no gene assigned.
- Dus_gen + b3761_tRNA_2 + H+ + NADPH <-> b3761_tRNA_2_Dus_gen_cplx. b3761_tRNA_20_MODIF_1, no gene assigned.
- b3761_tRNA_2_Dus_gen_cplx -> Dus_gen_inact + b3761_tRNA_3 + NADP+. b3761_tRNA_20_MODIF_2, no gene assigned.
- MeT_tRNA_pos_32_Cm + amet + b3761_tRNA_3 <-> b3761_tRNA_3_MeT_tRNA_pos_32_Cm_cplx. b3761_tRNA_32_MODIF_1, no gene assigned.
- b3761_tRNA_3_MeT_tRNA_pos_32_Cm_cplx -> MeT_tRNA_pos_32_Cm_inact + S-Adenosyl-L-homocysteine + b3761_tRNA_4 + H+. b3761_tRNA_32_MODIF_2, no gene assigned.
- IscS_dim_S-SH + MiaA_dim + MiaB_mono + 2 amet + b3761_tRNA_4 + dmpp + Flavodoxin (reduced) - obsolete <-> b3761_tRNA_4_MiaA_dim-MiaB_mono_cplx. b3761_tRNA_37_MODIF_1, no gene assigned.
- b3761_tRNA_4_MiaA_dim-MiaB_mono_cplx -> IscS_dim_S-H + MiaA_dim_inact + MiaB_mono_inact + S-Adenosyl-L-homocysteine + b3761_tRNA_5 + dad-5 + Flavodoxin (oxidized) - obsolete + 2 H+ + met-L + Diphosphate. b3761_tRNA_37_MODIF_2, no gene assigned.
- YggH_mono + amet + b3761_tRNA_5 <-> b3761_tRNA_5_YggH_mono_cplx. b3761_tRNA_46_MODIF_1, no gene assigned.
- b3761_tRNA_5_YggH_mono_cplx -> YggH_mono_inact + S-Adenosyl-L-homocysteine + b3761_tRNA_6 + H+. b3761_tRNA_46_MODIF_2, no gene assigned.
- TrmA_mono + amet + b3761_tRNA_6 <-> b3761_tRNA_6_TrmA_mono_cplx. b3761_tRNA_54_MODIF_1, no gene assigned.
- b3761_tRNA_6_TrmA_mono_cplx -> TrmA_mono_inact + S-Adenosyl-L-homocysteine + b3761_tRNA_7 + H+. b3761_tRNA_54_MODIF_2, no gene assigned.
- TruB_mono + b3761_tRNA_7 <-> b3761_tRNA_7_TruB_mono_cplx. b3761_tRNA_55_MODIF_1, no gene assigned.
- b3761_tRNA_7_TruB_mono_cplx -> TruB_mono_inact + b3761_tRNA_8. b3761_tRNA_55_MODIF_2, no gene assigned.
- IscS_dim_S-SH + YdaO_mono + ATP C10H12N5O13P3 + b3796_tRNA_2 + mg2 + Reduced thioredoxin <-> b3796_tRNA_2_YdaO_mono_cplx. b3796_tRNA_32_MODIF_1, no gene assigned.
- b3796_tRNA_2_YdaO_mono_cplx -> IscS_dim_S-H + YdaO_mono_inact + AMP C10H12N5O7P + b3796_tRNA_3 + H+ + mg2 + Diphosphate + Oxidized thioredoxin. b3796_tRNA_32_MODIF_2, no gene assigned.
- TrmD_dim + amet + b3796_tRNA_3 <-> b3796_tRNA_3_TrmD_dim_cplx. b3796_tRNA_37_MODIF_1, no gene assigned.
- b3796_tRNA_3_TrmD_dim_cplx -> TrmD_dim_inact + S-Adenosyl-L-homocysteine + b3796_tRNA_4 + H+. b3796_tRNA_37_MODIF_2, no gene assigned.
- YggH_mono + amet + b3796_tRNA_4 <-> b3796_tRNA_4_YggH_mono_cplx. b3796_tRNA_46_MODIF_1, no gene assigned.
- b3796_tRNA_4_YggH_mono_cplx -> YggH_mono_inact + S-Adenosyl-L-homocysteine + b3796_tRNA_5 + H+. b3796_tRNA_46_MODIF_2, no gene assigned.
- TrmA_mono + amet + b3796_tRNA_5 <-> b3796_tRNA_5_TrmA_mono_cplx. b3796_tRNA_54_MODIF_1, no gene assigned.
- b3796_tRNA_5_TrmA_mono_cplx -> TrmA_mono_inact + S-Adenosyl-L-homocysteine + b3796_tRNA_6 + H+. b3796_tRNA_54_MODIF_2, no gene assigned.
- TruB_mono + b3796_tRNA_6 <-> b3796_tRNA_6_TruB_mono_cplx. b3796_tRNA_55_MODIF_1, no gene assigned.
- b3796_tRNA_6_TruB_mono_cplx + 0.1 argX_tRNA_min_slack + 100000 argX_tRNA_max_slack -> TruB_mono_inact + argX_tRNA. b3796_tRNA_55_MODIF_2, no gene assigned.
- b3796_RNA + 2 mg2 <-> b3796_tRNA_Mg2. b3796_tRNA_Mg_BIND, no gene assigned.
- Dus_gen + b3796_tRNA_Mg2 + H+ + NADPH <-> b3796_tRNA_Mg2_Dus_gen_cplx. b3796_tRNA_17_MODIF_1, no gene assigned.
- b3796_tRNA_Mg2_Dus_gen_cplx -> Dus_gen_inact + b3796_tRNA_1 + NADP+. b3796_tRNA_17_MODIF_2, no gene assigned.
- Dus_gen + b3796_tRNA_1 + H+ + NADPH <-> b3796_tRNA_1_Dus_gen_cplx. b3796_tRNA_20A_MODIF_1, no gene assigned.
- b3796_tRNA_1_Dus_gen_cplx -> Dus_gen_inact + b3796_tRNA_2 + NADP+. b3796_tRNA_20A_MODIF_2, no gene assigned.
- IscS_dim_S-SH + ThiI_mono + ATP C10H12N5O13P3 + b3797_tRNA_10 + mg2 + Reduced thioredoxin <-> b3797_tRNA_10_ThiI_mono_cplx. b3797_tRNA_8_MODIF_1, no gene assigned.
- b3797_tRNA_10_ThiI_mono_cplx + 0.1 hisR_tRNA_min_slack + 100000 hisR_tRNA_max_slack -> IscS_dim_S-H + ThiI_mono_inact + AMP C10H12N5O7P + H+ + hisR_tRNA + mg2 + Diphosphate + Oxidized thioredoxin. b3797_tRNA_8_MODIF_2, no gene assigned.
- b3797_RNA + 2 mg2 <-> b3797_tRNA_Mg2. b3797_tRNA_Mg_BIND, no gene assigned.
- Dus_gen + b3797_tRNA_Mg2 + H+ + NADPH <-> b3797_tRNA_Mg2_Dus_gen_cplx. b3797_tRNA_16_MODIF_1, no gene assigned.
- b3797_tRNA_Mg2_Dus_gen_cplx -> Dus_gen_inact + b3797_tRNA_1 + NADP+. b3797_tRNA_16_MODIF_2, no gene assigned.
- Dus_gen + b3797_tRNA_1 + H+ + NADPH <-> b3797_tRNA_1_Dus_gen_cplx. b3797_tRNA_17_MODIF_1, no gene assigned.
- b3797_tRNA_1_Dus_gen_cplx -> Dus_gen_inact + b3797_tRNA_2 + NADP+. b3797_tRNA_17_MODIF_2, no gene assigned.
- Dus_gen + b3797_tRNA_2 + H+ + NADPH <-> b3797_tRNA_2_Dus_gen_cplx. b3797_tRNA_20_MODIF_1, no gene assigned.
- b3797_tRNA_2_Dus_gen_cplx -> Dus_gen_inact + b3797_tRNA_3 + NADP+. b3797_tRNA_20_MODIF_2, no gene assigned.
- b3798_RNA + 2 mg2 <-> b3798_tRNA_Mg2. b3798_tRNA_Mg_BIND, no gene assigned.
- Dus_gen + b3798_tRNA_Mg2 + H+ + NADPH <-> b3798_tRNA_Mg2_Dus_gen_cplx. b3798_tRNA_16_MODIF_1, no gene assigned.
- b3798_tRNA_Mg2_Dus_gen_cplx -> Dus_gen_inact + b3798_tRNA_1 + NADP+. b3798_tRNA_16_MODIF_2, no gene assigned.
- Dus_gen + b3798_tRNA_1 + H+ + NADPH <-> b3798_tRNA_1_Dus_gen_cplx. b3798_tRNA_17_MODIF_1, no gene assigned.
- b3798_tRNA_1_Dus_gen_cplx -> Dus_gen_inact + b3798_tRNA_2 + NADP+. b3798_tRNA_17_MODIF_2, no gene assigned.
- TrmH_dim + amet + b3798_tRNA_2 <-> b3798_tRNA_2_TrmH_dim_cplx. b3798_tRNA_18_MODIF_1, no gene assigned.
- b3798_tRNA_2_TrmH_dim_cplx -> TrmH_dim_inact + S-Adenosyl-L-homocysteine + b3798_tRNA_3 + H+. b3798_tRNA_18_MODIF_2, no gene assigned.
- Dus_gen + b3798_tRNA_3 + H+ + NADPH <-> b3798_tRNA_3_Dus_gen_cplx. b3798_tRNA_20_MODIF_1, no gene assigned.
- b3798_tRNA_3_Dus_gen_cplx -> Dus_gen_inact + b3798_tRNA_4 + NADP+. b3798_tRNA_20_MODIF_2, no gene assigned.
- TruA_dim + b3798_tRNA_4 <-> b3798_tRNA_4_TruA_dim_cplx. b3798_tRNA_38_MODIF_1, no gene assigned.
- b3798_tRNA_4_TruA_dim_cplx -> TruA_dim_inact + b3798_tRNA_5. b3798_tRNA_38_MODIF_2, no gene assigned.
- TruA_dim + b3798_tRNA_5 <-> b3798_tRNA_5_TruA_dim_cplx. b3798_tRNA_40_MODIF_1, no gene assigned.
- b3798_tRNA_5_TruA_dim_cplx -> TruA_dim_inact + b3798_tRNA_6. b3798_tRNA_40_MODIF_2, no gene assigned.
- TrmA_mono + amet + b3798_tRNA_6 <-> b3798_tRNA_6_TrmA_mono_cplx. b3798_tRNA_54_MODIF_1, no gene assigned.
- b3798_tRNA_6_TrmA_mono_cplx -> TrmA_mono_inact + S-Adenosyl-L-homocysteine + b3798_tRNA_7 + H+. b3798_tRNA_54_MODIF_2, no gene assigned.
- TruB_mono + b3798_tRNA_7 <-> b3798_tRNA_7_TruB_mono_cplx. b3798_tRNA_55_MODIF_1, no gene assigned.
- b3798_tRNA_7_TruB_mono_cplx -> TruB_mono_inact + leuT_tRNA. b3798_tRNA_55_MODIF_2, no gene assigned.
- leuT_tRNA + 0.1 leu1_tRNA_min_slack + 100000 leu1_tRNA_max_slack -> leu1_tRNA. leuT_to_leu1, no gene assigned.
- b3799_RNA + 2 mg2 <-> b3799_tRNA_Mg2. b3799_tRNA_Mg_BIND, no gene assigned.
- Dus_gen + b3799_tRNA_Mg2 + H+ + NADPH <-> b3799_tRNA_Mg2_Dus_gen_cplx. b3799_tRNA_20_MODIF_1, no gene assigned.
- b3799_tRNA_Mg2_Dus_gen_cplx -> Dus_gen_inact + b3799_tRNA_1 + NADP+. b3799_tRNA_20_MODIF_2, no gene assigned.
- MeT_tRNA_pos_32_Um + amet + b3799_tRNA_1 <-> b3799_tRNA_1_MeT_tRNA_pos_32_Um_cplx. b3799_tRNA_32_MODIF_1, no gene assigned.
- b3799_tRNA_1_MeT_tRNA_pos_32_Um_cplx -> MeT_tRNA_pos_32_Um_inact + S-Adenosyl-L-homocysteine + b3799_tRNA_2 + H+. b3799_tRNA_32_MODIF_2, no gene assigned.
- Up_tRNA_pos_37_t6A + ATP C10H12N5O13P3 + b3852_tRNA_2 + hco3 + mg2 + thr-L <-> b3852_tRNA_2_Up_tRNA_pos_37_t6A_cplx. b3852_tRNA_37_MODIF_1, no gene assigned.
- b3852_tRNA_2_Up_tRNA_pos_37_t6A_cplx -> Up_tRNA_pos_37_t6A_inact + AMP C10H12N5O7P + b3852_tRNA_3 + H+ + H2O + mg2 + Diphosphate. b3852_tRNA_37_MODIF_2, no gene assigned.
- YggH_mono + amet + b3852_tRNA_3 <-> b3852_tRNA_3_YggH_mono_cplx. b3852_tRNA_46_MODIF_1, no gene assigned.
- b3852_tRNA_3_YggH_mono_cplx -> YggH_mono_inact + S-Adenosyl-L-homocysteine + b3852_tRNA_4 + H+. b3852_tRNA_46_MODIF_2, no gene assigned.
- AcpT_tRNA_pos_47_acp3U + amet + b3852_tRNA_4 <-> b3852_tRNA_4_AcpT_tRNA_pos_47_acp3U_cplx. b3852_tRNA_47_MODIF_1, no gene assigned.
- b3852_tRNA_4_AcpT_tRNA_pos_47_acp3U_cplx -> 5mta + AcpT_tRNA_pos_47_acp3U_inact + b3852_tRNA_5 + H+. b3852_tRNA_47_MODIF_2, no gene assigned.
- TrmA_mono + amet + b3852_tRNA_5 <-> b3852_tRNA_5_TrmA_mono_cplx. b3852_tRNA_54_MODIF_1, no gene assigned.
- b3852_tRNA_5_TrmA_mono_cplx -> TrmA_mono_inact + S-Adenosyl-L-homocysteine + b3852_tRNA_6 + H+. b3852_tRNA_54_MODIF_2, no gene assigned.
- TruB_mono + b3852_tRNA_6 <-> b3852_tRNA_6_TruB_mono_cplx. b3852_tRNA_55_MODIF_1, no gene assigned.
- b3852_tRNA_6_TruB_mono_cplx -> TruB_mono_inact + b3852_tRNA_7. b3852_tRNA_55_MODIF_2, no gene assigned.
- YqcB_mono + b3852_tRNA_7 <-> b3852_tRNA_7_YqcB_mono_cplx. b3852_tRNA_65_MODIF_1, no gene assigned.
- b3852_tRNA_7_YqcB_mono_cplx -> YqcB_mono_inact + ileT_tRNA. b3852_tRNA_65_MODIF_2, no gene assigned.
- ileT_tRNA + 0.1 ile1_tRNA_min_slack + 100000 ile1_tRNA_max_slack -> ile1_tRNA. ileT_to_ile1, no gene assigned.
- b3852_RNA + 2 mg2 <-> b3852_tRNA_Mg2. b3852_tRNA_Mg_BIND, no gene assigned.
- Dus_gen + b3852_tRNA_Mg2 + H+ + NADPH <-> b3852_tRNA_Mg2_Dus_gen_cplx. b3852_tRNA_20_MODIF_1, no gene assigned.
- b3852_tRNA_Mg2_Dus_gen_cplx -> Dus_gen_inact + b3852_tRNA_1 + NADP+. b3852_tRNA_20_MODIF_2, no gene assigned.
- Dus_gen + b3852_tRNA_1 + H+ + NADPH <-> b3852_tRNA_1_Dus_gen_cplx. b3852_tRNA_20A_MODIF_1, no gene assigned.
- b3852_tRNA_1_Dus_gen_cplx -> Dus_gen_inact + b3852_tRNA_2 + NADP+. b3852_tRNA_20A_MODIF_2, no gene assigned.
- b3853_RNA + 2 mg2 <-> b3853_tRNA_Mg2. b3853_tRNA_Mg_BIND, no gene assigned.
- Dus_gen + b3853_tRNA_Mg2 + H+ + NADPH <-> b3853_tRNA_Mg2_Dus_gen_cplx. b3853_tRNA_17_MODIF_1, no gene assigned.
- b3853_tRNA_Mg2_Dus_gen_cplx -> Dus_gen_inact + b3853_tRNA_1 + NADP+. b3853_tRNA_17_MODIF_2, no gene assigned.
- HyL_tRNA_pos_34_ho5U + YecO_mono + YecP_mono + amet + b3853_tRNA_1 + 2 chor <-> b3853_tRNA_1_YecO_mono-YecP_mono-HyL_tRNA_pos_34_ho5U_cplx. b3853_tRNA_34_MODIF_1, no gene assigned.
- b3853_tRNA_1_YecO_mono-YecP_mono-HyL_tRNA_pos_34_ho5U_cplx -> C10H8O5 + C9H9O4 + HyL_tRNA_pos_34_ho5U_inact + YecO_mono_inact + YecP_mono_inact + S-Adenosyl-L-homocysteine + b3853_tRNA_2 + H+. b3853_tRNA_34_MODIF_2, no gene assigned.
- YggH_mono + amet + b3853_tRNA_2 <-> b3853_tRNA_2_YggH_mono_cplx. b3853_tRNA_46_MODIF_1, no gene assigned.
- b3853_tRNA_2_YggH_mono_cplx -> YggH_mono_inact + S-Adenosyl-L-homocysteine + b3853_tRNA_3 + H+. b3853_tRNA_46_MODIF_2, no gene assigned.
- TrmA_mono + amet + b3853_tRNA_3 <-> b3853_tRNA_3_TrmA_mono_cplx. b3853_tRNA_54_MODIF_1, no gene assigned.
- b3853_tRNA_3_TrmA_mono_cplx -> TrmA_mono_inact + S-Adenosyl-L-homocysteine + b3853_tRNA_4 + H+. b3853_tRNA_54_MODIF_2, no gene assigned.
- TruB_mono + b3853_tRNA_4 <-> b3853_tRNA_4_TruB_mono_cplx. b3853_tRNA_55_MODIF_1, no gene assigned.
- b3853_tRNA_4_TruB_mono_cplx -> TruB_mono_inact + alaT_tRNA. b3853_tRNA_55_MODIF_2, no gene assigned.
- alaT_tRNA + 0.1 ala1_tRNA_min_slack + 100000 ala1_tRNA_max_slack -> ala1_tRNA. alaT_to_ala1, no gene assigned.
- 5fthf + GidA_mono + IscS_dim_S-SH + TrmC_mono + TrmE_dim + TrmU_mono + YccK_mono + YheLMN_cplx + YhhP_mono + amet + ATP C10H12N5O13P3 + b3969_tRNA_1 + FAD + FADH2 + gly + GTP C10H12N5O14P3 + H2O + mg2 + Reduced thioredoxin <-> b3969_tRNA_1_TrmU_mono-YhhP_mono-YheLMN_cplx-YccK_mono-TrmE_dim-GidA_mono-TrmC_mono_cplx. b3969_tRNA_34_MODIF_1, no gene assigned.
- b3969_tRNA_1_TrmU_mono-YhhP_mono-YheLMN_cplx-YccK_mono-TrmE_dim-GidA_mono-TrmC_mono_cplx -> GidA_mono_inact + IscS_dim_S-H + TrmC_mono_inact + TrmE_dim_inact + TrmU_mono_inact + YccK_mono_inact + YheLMN_cplx_inact + YhhP_mono_inact + S-Adenosyl-L-homocysteine + AMP C10H12N5O7P + b3969_tRNA_2 + FAD + FADH2 + GDP C10H12N5O11P2 + glx + 4 H+ + mg2 + Phosphate + Diphosphate + thf + Oxidized thioredoxin. b3969_tRNA_34_MODIF_2, no gene assigned.
- YbbB_dim + b3969_tRNA_2 + H2O + selnp <-> b3969_tRNA_2_YbbB_dim_cplx. b3969_tRNA_34_MODIF_3, no gene assigned.
- b3969_tRNA_2_YbbB_dim_cplx -> YbbB_dim_inact + b3969_tRNA_2_Se + H+ + h2s + Phosphate. b3969_tRNA_34_MODIF_4, no gene assigned.
- MeT_tRNA_pos_37_m2A + amet + b3969_tRNA_2_Se <-> b3969_tRNA_2_Se_MeT_tRNA_pos_37_m2A_cplx. b3969_tRNA_37_MODIF_1_Se, no gene assigned.
- b3969_tRNA_2_Se_MeT_tRNA_pos_37_m2A_cplx -> MeT_tRNA_pos_37_m2A_inact + S-Adenosyl-L-homocysteine + b3969_tRNA_3_Se + H+. b3969_tRNA_37_MODIF_2_Se, no gene assigned.
- TrmA_mono + amet + b3969_tRNA_3_Se <-> b3969_tRNA_3_Se_TrmA_mono_cplx. b3969_tRNA_54_MODIF_1_Se, no gene assigned.
- b3969_tRNA_3_Se_TrmA_mono_cplx -> TrmA_mono_inact + S-Adenosyl-L-homocysteine + b3969_tRNA_4_Se + H+. b3969_tRNA_54_MODIF_2_Se, no gene assigned.
- TruB_mono + b3969_tRNA_4_Se <-> b3969_tRNA_4_Se_TruB_mono_cplx. b3969_tRNA_55_MODIF_1_Se, no gene assigned.
- b3969_tRNA_4_Se_TruB_mono_cplx -> TruB_mono_inact + gltT_tRNA_Se. b3969_tRNA_55_MODIF_2_Se, no gene assigned.
- gltT_tRNA_Se -> gltT_tRNA. TEMP_gltT_tRNA, no gene assigned.
- gltT_tRNA + 0.1 glu1_tRNA_min_slack + 100000 glu1_tRNA_max_slack -> glu1_tRNA. gluT_to_glu1, no gene assigned.
- MeT_tRNA_pos_37_m2A + amet + b3969_tRNA_2 <-> b3969_tRNA_2_MeT_tRNA_pos_37_m2A_cplx. b3969_tRNA_37_MODIF_1, no gene assigned.
- b3969_tRNA_2_MeT_tRNA_pos_37_m2A_cplx -> MeT_tRNA_pos_37_m2A_inact + S-Adenosyl-L-homocysteine + b3969_tRNA_3 + H+. b3969_tRNA_37_MODIF_2, no gene assigned.
- TrmA_mono + amet + b3969_tRNA_3 <-> b3969_tRNA_3_TrmA_mono_cplx. b3969_tRNA_54_MODIF_1, no gene assigned.
- b3969_tRNA_3_TrmA_mono_cplx -> TrmA_mono_inact + S-Adenosyl-L-homocysteine + b3969_tRNA_4 + H+. b3969_tRNA_54_MODIF_2, no gene assigned.
- TruB_mono + b3969_tRNA_4 <-> b3969_tRNA_4_TruB_mono_cplx. b3969_tRNA_55_MODIF_1, no gene assigned.
- b3969_tRNA_4_TruB_mono_cplx -> TruB_mono_inact + gltT_tRNA. b3969_tRNA_55_MODIF_2, no gene assigned.
- YcdW_mono + glx + H+ + NADH -> YcdW_glx_cplx. GLYCLTDx_YcdW_A, no gene assigned.
- YcdW_glx_cplx -> YcdW_glyclt_cplx. GLYCLTDx_YcdW_B, no gene assigned.
- YcdW_glyclt_cplx -> NAD+ + Glycolate C2H3O3 + YcdW_mono_inact. GLYCLTDx_YcdW_C, no gene assigned.
- YcdW_mono_inact -> YcdW_mono + DM_YcdW_mono_ProtM_min_slack + DM_YcdW_mono_ProtM_max_slack. YcdW_DREC, no gene assigned.
- YcdW_mono + DM_YcdW_mono_ProtM_min_slack + 100000 DM_YcdW_mono_ProtM_max_slack ->. DM_YcdW_mono, no gene assigned.
- YcdW_mono + H+ + NADH + hpyr -> YcdW_hpyr_cplx. HPYRRx_YcdW_A, no gene assigned.
- YcdW_hpyr_cplx -> YcdW_glyc-R_cplx. HPYRRx_YcdW_B, no gene assigned.
- YcdW_glyc-R_cplx -> NAD+ + (R)-Glycerate + YcdW_mono_inact. HPYRRx_YcdW_C, no gene assigned.
- GarK_mono + ATP C10H12N5O13P3 + (R)-Glycerate -> GarK_glyc-R_cplx. GLYCK2_GarK_A, no gene assigned.
- GarK_glyc-R_cplx -> GarK_2pg_cplx. GLYCK2_GarK_B, no gene assigned.
- GarK_2pg_cplx -> ADP C10H12N5O10P2 + H+ + 2pg + GarK_mono_inact. GLYCK2_GarK_C, no gene assigned.
- Eno_mono + 2pg -> Eno_2pg_cplx. ENO_Eno_A, no gene assigned.
- Eno_2pg_cplx -> Eno_pep_cplx. ENO_Eno_B, no gene assigned.
- Eno_pep_cplx -> H2O + pep + Eno_mono_inact. ENO_Eno_C, no gene assigned.
- Eno_mono_inact -> Eno_mono + DM_Eno_mono_ProtM_min_slack + DM_Eno_mono_ProtM_max_slack. Eno_DREC, no gene assigned.
- Eno_mono + DM_Eno_mono_ProtM_min_slack + 100000 DM_Eno_mono_ProtM_max_slack ->. DM_Eno_mono, no gene assigned.
- 2 Eno_mono <-> Eno_dim. Eno_DIM, no gene assigned.
- Eno_mono + H2O + pep -> Eno_pep_cplx_R. ENO_Eno_E, no gene assigned.
- Eno_pep_cplx_R -> Eno_2pg_cplx_R. ENO_Eno_F, no gene assigned.
- Eno_2pg_cplx_R -> 2pg + Eno_mono_inact. ENO_Eno_G, no gene assigned.
- GpmI_mono + 2pg -> GpmI_2pg_cplx. PGM_GpmI_A, no gene assigned.
- GpmI_2pg_cplx -> GpmI_3pg_cplx. PGM_GpmI_B, no gene assigned.
- GpmI_3pg_cplx -> 3pg + GpmI_mono_inact. PGM_GpmI_C, no gene assigned.
- Pgk_mono + ATP C10H12N5O13P3 + 3pg -> Pgk_3pg_cplx. PGK_Pgk_A, no gene assigned.
- Pgk_3pg_cplx -> Pgk_13dpg_cplx. PGK_Pgk_B, no gene assigned.
- Pgk_13dpg_cplx -> ADP C10H12N5O10P2 + 13dpg + Pgk_mono_inact. PGK_Pgk_C, no gene assigned.
- Pgk_mono + ADP C10H12N5O10P2 + 13dpg -> Pgk_13dpg_cplx_R. PGK_Pgk_E, no gene assigned.
- Pgk_13dpg_cplx_R -> Pgk_3pg_cplx_R. PGK_Pgk_F, no gene assigned.
- Pgk_3pg_cplx_R -> ATP C10H12N5O13P3 + 3pg + Pgk_mono_inact. PGK_Pgk_G, no gene assigned.
- GpmI_mono + 3pg -> GpmI_3pg_cplx_R. PGM_GpmI_E, no gene assigned.
- GpmI_3pg_cplx_R -> GpmI_2pg_cplx_R. PGM_GpmI_F, no gene assigned.
- GpmI_2pg_cplx_R -> 2pg + GpmI_mono_inact. PGM_GpmI_G, no gene assigned.
- YtjC_mono + 2pg -> YtjC_2pg_cplx. PGM_YtjC_A, no gene assigned.
- YtjC_2pg_cplx -> YtjC_3pg_cplx. PGM_YtjC_B, no gene assigned.
- YtjC_3pg_cplx -> 3pg + YtjC_mono_inact. PGM_YtjC_C, no gene assigned.
- YtjC_mono + 3pg -> YtjC_3pg_cplx_R. PGM_YtjC_E, no gene assigned.
- YtjC_3pg_cplx_R -> YtjC_2pg_cplx_R. PGM_YtjC_F, no gene assigned.
- YtjC_2pg_cplx_R -> 2pg + YtjC_mono_inact. PGM_YtjC_G, no gene assigned.
- GpmA_mono + 2pg -> GpmA_2pg_cplx. PGM_GpmA_A, no gene assigned.
- GpmA_2pg_cplx -> GpmA_3pg_cplx. PGM_GpmA_B, no gene assigned.
- GpmA_3pg_cplx -> 3pg + GpmA_mono_inact. PGM_GpmA_C, no gene assigned.
- GpmA_mono + 3pg -> GpmA_3pg_cplx_R. PGM_GpmA_E, no gene assigned.
- GpmA_3pg_cplx_R -> GpmA_2pg_cplx_R. PGM_GpmA_F, no gene assigned.
- GpmA_2pg_cplx_R -> 2pg + GpmA_mono_inact. PGM_GpmA_G, no gene assigned.
- GpmA_mono_inact -> GpmA_mono + DM_GpmA_mono_ProtM_min_slack + DM_GpmA_mono_ProtM_max_slack. GpmA_DREC, no gene assigned.
- GpmA_mono + DM_GpmA_mono_ProtM_min_slack + 100000 DM_GpmA_mono_ProtM_max_slack ->. DM_GpmA_mono, no gene assigned.
- YtjC_mono_inact -> YtjC_mono + DM_YtjC_mono_ProtM_min_slack + DM_YtjC_mono_ProtM_max_slack. YtjC_DREC, no gene assigned.
- YtjC_mono + DM_YtjC_mono_ProtM_min_slack + 100000 DM_YtjC_mono_ProtM_max_slack ->. DM_YtjC_mono, no gene assigned.
- GpmI_mono_inact -> GpmI_mono + DM_GpmI_mono_ProtM_min_slack + DM_GpmI_mono_ProtM_max_slack. GpmI_DREC, no gene assigned.
- GpmI_mono + DM_GpmI_mono_ProtM_min_slack + 100000 DM_GpmI_mono_ProtM_max_slack ->. DM_GpmI_mono, no gene assigned.
- Pgk_mono_inact -> Pgk_mono + DM_Pgk_mono_ProtM_min_slack + DM_Pgk_mono_ProtM_max_slack. Pgk_DREC, no gene assigned.
- Pgk_mono + DM_Pgk_mono_ProtM_min_slack + 100000 DM_Pgk_mono_ProtM_max_slack ->. DM_Pgk_mono, no gene assigned.
- Ppc_mono + H2O + CO2 + pep -> Ppc_pep_cplx. PPC_Ppc_A, no gene assigned.
- Ppc_pep_cplx -> Ppc_oaa_cplx. PPC_Ppc_B, no gene assigned.
- Ppc_oaa_cplx -> H+ + Phosphate + oaa + Ppc_mono_inact. PPC_Ppc_C, no gene assigned.
- Ppc_mono_inact -> Ppc_mono + DM_Ppc_mono_ProtM_min_slack + DM_Ppc_mono_ProtM_max_slack. Ppc_DREC, no gene assigned.
- Ppc_mono + DM_Ppc_mono_ProtM_min_slack + 100000 DM_Ppc_mono_ProtM_max_slack ->. DM_Ppc_mono, no gene assigned.
- PykA_mono + ADP C10H12N5O10P2 + H+ + pep -> PykA_pep_cplx. PYK_PykA_A, no gene assigned.
- PykA_pep_cplx -> PykA_pyr_cplx. PYK_PykA_B, no gene assigned.
- PykA_pyr_cplx -> ATP C10H12N5O13P3 + pyr + PykA_mono_inact. PYK_PykA_C, no gene assigned.
- PykA_mono_inact -> PykA_mono + DM_PykA_mono_ProtM_min_slack + DM_PykA_mono_ProtM_max_slack. PykA_DREC, no gene assigned.
- PykA_mono + DM_PykA_mono_ProtM_min_slack + 100000 DM_PykA_mono_ProtM_max_slack ->. DM_PykA_mono, no gene assigned.
- CoA + pyr + PflA_TdcE_cplx -> PflA_TdcE_pyr_cplx. PFL_PflA_TdcE_A, no gene assigned.
- PflA_TdcE_pyr_cplx -> PflA_TdcE_accoa_cplx. PFL_PflA_TdcE_B, no gene assigned.
- PflA_TdcE_accoa_cplx -> Acetyl-CoA + for + PflA_TdcE_cplx_inact. PFL_PflA_TdcE_C, no gene assigned.
- PflA_TdcE_cplx_inact -> PflA_TdcE_cplx + DM_PflA_TdcE_cplx_ProtM_min_slack + DM_PflA_TdcE_cplx_ProtM_max_slack. PflA_TdcE_DREC, no gene assigned.
- PflA_TdcE_cplx + DM_PflA_TdcE_cplx_ProtM_min_slack + 100000 DM_PflA_TdcE_cplx_ProtM_max_slack ->. DM_PflA_TdcE_cplx, no gene assigned.
- CoA + 2-Oxobutanoate + PflA_TdcE_cplx -> PflA_TdcE_2obut_cplx. OBTFL_PflA_TdcE_A, no gene assigned.
- PflA_TdcE_2obut_cplx -> PflA_TdcE_ppcoa_cplx. OBTFL_PflA_TdcE_B, no gene assigned.
- PflA_TdcE_ppcoa_cplx -> for + Propanoyl-CoA + PflA_TdcE_cplx_inact. OBTFL_PflA_TdcE_C, no gene assigned.
- Maa_mono + Acetyl-CoA + glc-D -> Maa_glc-D_cplx. GLCATr_Maa_A, no gene assigned.
- Maa_glc-D_cplx -> Maa_acglc-D_cplx. GLCATr_Maa_B, no gene assigned.
- Maa_acglc-D_cplx -> CoA + acglc-D + Maa_mono_inact. GLCATr_Maa_C, no gene assigned.
- Maa_mono_inact -> Maa_mono + DM_Maa_mono_ProtM_min_slack + DM_Maa_mono_ProtM_max_slack. Maa_DREC, no gene assigned.
- Maa_mono + DM_Maa_mono_ProtM_min_slack + 100000 DM_Maa_mono_ProtM_max_slack ->. DM_Maa_mono, no gene assigned.
- Maa_mono + Acetyl-CoA + malt -> Maa_malt_cplx. MALTATr_Maa_A, no gene assigned.
- Maa_malt_cplx -> Maa_acmalt_cplx. MALTATr_Maa_B, no gene assigned.
- Maa_acmalt_cplx -> CoA + acmalt + Maa_mono_inact. MALTATr_Maa_C, no gene assigned.
- Maa_mono + CoA + acmalt -> Maa_acmalt_cplx_R. MALTATr_Maa_E, no gene assigned.
- Maa_acmalt_cplx_R -> Maa_malt_cplx_R. MALTATr_Maa_F, no gene assigned.
- Maa_malt_cplx_R -> Acetyl-CoA + malt + Maa_mono_inact. MALTATr_Maa_G, no gene assigned.
- Kbl_mono + Acetyl-CoA + gly -> Kbl_accoa_cplx. GLYAT_Kbl_A, no gene assigned.
- Kbl_accoa_cplx -> Kbl_2aobut_cplx. GLYAT_Kbl_B, no gene assigned.
- Kbl_2aobut_cplx -> CoA + L-2-Amino-3-oxobutanoate + Kbl_mono_inact. GLYAT_Kbl_C, no gene assigned.
- YdfG_mono + H+ + NADPH + L-2-Amino-3-oxobutanoate -> YdfG_2aobut_cplx_R. ATHRDHr_YdfG_E, no gene assigned.
- YdfG_2aobut_cplx_R -> YdfG_athr-L_cplx_R. ATHRDHr_YdfG_F, no gene assigned.
- YdfG_athr-L_cplx_R -> NADP+ + athr-L + YdfG_mono_inact. ATHRDHr_YdfG_G, no gene assigned.
- YdfG_mono_inact -> YdfG_mono + DM_YdfG_mono_ProtM_min_slack + DM_YdfG_mono_ProtM_max_slack. YdfG_DREC, no gene assigned.
- YdfG_mono + DM_YdfG_mono_ProtM_min_slack + 100000 DM_YdfG_mono_ProtM_max_slack ->. DM_YdfG_mono, no gene assigned.
- YdfG_mono + NADP+ + athr-L -> YdfG_athr-L_cplx. ATHRDHr_YdfG_A, no gene assigned.
- YdfG_athr-L_cplx -> YdfG_2aobut_cplx. ATHRDHr_YdfG_B, no gene assigned.
- YdfG_2aobut_cplx -> H+ + NADPH + L-2-Amino-3-oxobutanoate + YdfG_mono_inact. ATHRDHr_YdfG_C, no gene assigned.
- Kbl_mono + CoA + L-2-Amino-3-oxobutanoate -> Kbl_2aobut_cplx_R. GLYAT_Kbl_E, no gene assigned.
- Kbl_2aobut_cplx_R -> Kbl_accoa_cplx_R. GLYAT_Kbl_F, no gene assigned.
- Kbl_accoa_cplx_R -> Acetyl-CoA + gly + Kbl_mono_inact. GLYAT_Kbl_G, no gene assigned.
- Kbl_mono_inact -> Kbl_mono + DM_Kbl_mono_ProtM_min_slack + DM_Kbl_mono_ProtM_max_slack. Kbl_DREC, no gene assigned.
- Kbl_mono + DM_Kbl_mono_ProtM_min_slack + 100000 DM_Kbl_mono_ProtM_max_slack ->. DM_Kbl_mono, no gene assigned.
- Acetyl-CoA + hxa + AtoD_AtoA_cplx -> AtoD_AtoA_hxa_cplx. HXCT_AtoD_AtoA_A, no gene assigned.
- AtoD_AtoA_hxa_cplx -> AtoD_AtoA_hxcoa_cplx. HXCT_AtoD_AtoA_B, no gene assigned.
- AtoD_AtoA_hxcoa_cplx -> ac + Hexanoyl-CoA (n-C6:0CoA) + AtoD_AtoA_cplx_inact. HXCT_AtoD_AtoA_C, no gene assigned.
- FabH_mono + Acetyl-CoA + H+ + Malonyl-[acyl-carrier protein] -> FabH_malACP_cplx. KAS15_FabH_A, no gene assigned.
- FabH_malACP_cplx -> FabH_actACP_cplx. KAS15_FabH_B, no gene assigned.
- FabH_actACP_cplx -> CoA + Acetoacetyl-ACP + CO2 + FabH_mono_inact. KAS15_FabH_C, no gene assigned.
- FabH_mono_inact -> FabH_mono + DM_FabH_mono_ProtM_min_slack + DM_FabH_mono_ProtM_max_slack. FabH_DREC, no gene assigned.
- FabH_mono + DM_FabH_mono_ProtM_min_slack + 100000 DM_FabH_mono_ProtM_max_slack ->. DM_FabH_mono, no gene assigned.
- AcpP_mono + FabH_mono -> AcpP_FabH_cplx. AcpP_FabH_cplx_FORM, no gene assigned.
- AcpP_FabH_cplx + DM_AcpP_FabH_cplx_ProtM_min_slack + 100000 DM_AcpP_FabH_cplx_ProtM_max_slack ->. DM_AcpP_FabH_cplx, no gene assigned.
- WbbJ_mono + Acetyl-CoA + Rhamanosyl-N-acetylglucosamyl-undecaprenyl diphosphate -> WbbJ_ragund_cplx. O16AT_WbbJ_A, no gene assigned.
- WbbJ_ragund_cplx -> WbbJ_aragund_cplx. O16AT_WbbJ_B, no gene assigned.
- WbbJ_aragund_cplx -> CoA + O-acetyl-rhamanosyl-N-acetylglucosamyl-undecaprenyl diphosphate + WbbJ_mono_inact. O16AT_WbbJ_C, no gene assigned.
- WbbJ_mono_inact -> WbbJ_mono + DM_WbbJ_mono_ProtM_min_slack + DM_WbbJ_mono_ProtM_max_slack. WbbJ_DREC, no gene assigned.
- WbbJ_mono + DM_WbbJ_mono_ProtM_min_slack + 100000 DM_WbbJ_mono_ProtM_max_slack ->. DM_WbbJ_mono, no gene assigned.
- WbbK_mono + O-acetyl-rhamanosyl-N-acetylglucosamyl-undecaprenyl diphosphate + udpg -> WbbK_aragund_cplx. O16GLCT1_WbbK_A, no gene assigned.
- WbbK_aragund_cplx -> WbbK_garagund_cplx. O16GLCT1_WbbK_B, no gene assigned.
- WbbK_garagund_cplx -> H+ + UDP C9H11N2O12P2 + Glucosyl-O-acetyl-rhamanosyl-N-acetylglucosamyl-undecaprenyl diphosphate + WbbK_mono_inact. O16GLCT1_WbbK_C, no gene assigned.
- WbbK_mono_inact -> WbbK_mono + DM_WbbK_mono_ProtM_min_slack + DM_WbbK_mono_ProtM_max_slack. WbbK_DREC, no gene assigned.
- WbbK_mono + DM_WbbK_mono_ProtM_min_slack + 100000 DM_WbbK_mono_ProtM_max_slack ->. DM_WbbK_mono, no gene assigned.
- WbbI_mono + Glucosyl-O-acetyl-rhamanosyl-N-acetylglucosamyl-undecaprenyl diphosphate + UDP-D-galacto-1,4-furanose -> WbbI_garagund_cplx. O16GALFT_WbbI_A, no gene assigned.
- WbbI_garagund_cplx -> WbbI_gfgaragund_cplx. O16GALFT_WbbI_B, no gene assigned.
- WbbI_gfgaragund_cplx -> H+ + UDP C9H11N2O12P2 + Galactofuranosyl-glucosyl-O-acetyl-rhamanosyl-N-acetylglucosamyl-undecaprenyl diphosphate + WbbI_mono_inact. O16GALFT_WbbI_C, no gene assigned.
- WbbI_mono_inact -> WbbI_mono + DM_WbbI_mono_ProtM_min_slack + DM_WbbI_mono_ProtM_max_slack. WbbI_DREC, no gene assigned.
- WbbI_mono + DM_WbbI_mono_ProtM_min_slack + 100000 DM_WbbI_mono_ProtM_max_slack ->. DM_WbbI_mono, no gene assigned.
- Reduced thioredoxin + UDP C9H11N2O12P2 + NrdA_NrdB_TrxC_cplx -> NrdA_NrdB_TrxC_udp_cplx. RNDR4_NrdA_NrdB_TrxC_A, no gene assigned.
- NrdA_NrdB_TrxC_udp_cplx -> NrdA_NrdB_TrxC_dudp_cplx. RNDR4_NrdA_NrdB_TrxC_B, no gene assigned.
- NrdA_NrdB_TrxC_dudp_cplx -> H2O + Oxidized thioredoxin + DUDP C9H11N2O11P2 + NrdA_NrdB_TrxC_cplx_inact. RNDR4_NrdA_NrdB_TrxC_C, no gene assigned.
- NrdA_NrdB_TrxC_cplx_inact -> NrdA_NrdB_TrxC_cplx + DM_NrdA_NrdB_TrxC_cplx_ProtM_min_slack + DM_NrdA_NrdB_TrxC_cplx_ProtM_max_slack. NrdA_NrdB_TrxC_DREC, no gene assigned.
- NrdA_NrdB_TrxC_cplx + DM_NrdA_NrdB_TrxC_cplx_ProtM_min_slack + 100000 DM_NrdA_NrdB_TrxC_cplx_ProtM_max_slack ->. DM_NrdA_NrdB_TrxC_cplx, no gene assigned.
- GDP C10H12N5O11P2 + Reduced thioredoxin + NrdA_NrdB_TrxC_cplx -> NrdA_NrdB_TrxC_trdrd_cplx_2. RNDR2_NrdA_NrdB_TrxC_A, no gene assigned.
- NrdA_NrdB_TrxC_trdrd_cplx_2 -> NrdA_NrdB_TrxC_dgdp_cplx. RNDR2_NrdA_NrdB_TrxC_B, no gene assigned.
- NrdA_NrdB_TrxC_dgdp_cplx -> H2O + Oxidized thioredoxin + DGDP C10H12N5O10P2 + NrdA_NrdB_TrxC_cplx_inact. RNDR2_NrdA_NrdB_TrxC_C, no gene assigned.
- Gmk_mono + ADP C10H12N5O10P2 + DGDP C10H12N5O10P2 -> Gmk_dgdp_cplx_R. DGK1_Gmk_E, no gene assigned.
- Gmk_dgdp_cplx_R -> Gmk_dgmp_cplx_R. DGK1_Gmk_F, no gene assigned.
- Gmk_dgmp_cplx_R -> ATP C10H12N5O13P3 + DGMP C10H12N5O7P + Gmk_mono_inact. DGK1_Gmk_G, no gene assigned.
- YfbR_mono + H2O + DGMP C10H12N5O7P -> YfbR_dgmp_cplx. NTD8_YfbR_A, no gene assigned.
- YfbR_dgmp_cplx -> YfbR_dgsn_cplx. NTD8_YfbR_B, no gene assigned.
- YfbR_dgsn_cplx -> Phosphate + dgsn + YfbR_mono_inact. NTD8_YfbR_C, no gene assigned.
- SurE_mono + H2O + DGMP C10H12N5O7P -> SurE_dgmp_cplx. NTD8_SurE_A, no gene assigned.
- SurE_dgmp_cplx -> SurE_dgsn_cplx. NTD8_SurE_B, no gene assigned.
- SurE_dgsn_cplx -> Phosphate + dgsn + SurE_mono_inact. NTD8_SurE_C, no gene assigned.
- Adk_mono + ATP C10H12N5O13P3 + DGDP C10H12N5O10P2 -> Adk_dgdp_cplx. NDPK5_Adk_A, no gene assigned.
- Adk_dgdp_cplx -> Adk_dgtp_cplx. NDPK5_Adk_B, no gene assigned.
- Adk_dgtp_cplx -> ADP C10H12N5O10P2 + DGTP C10H12N5O13P3 + Adk_mono_inact. NDPK5_Adk_C, no gene assigned.
- MazG_mono + H2O + DGTP C10H12N5O13P3 -> MazG_dgtp_cplx. NTPP1_MazG_A, no gene assigned.
- MazG_dgtp_cplx -> MazG_dgmp_cplx. NTPP1_MazG_B, no gene assigned.
- MazG_dgmp_cplx -> H+ + Diphosphate + DGMP C10H12N5O7P + MazG_mono_inact. NTPP1_MazG_C, no gene assigned.
- MazG_mono_inact -> MazG_mono + DM_MazG_mono_ProtM_min_slack + DM_MazG_mono_ProtM_max_slack. MazG_DREC, no gene assigned.
- MazG_mono + DM_MazG_mono_ProtM_min_slack + 100000 DM_MazG_mono_ProtM_max_slack ->. DM_MazG_mono, no gene assigned.
- MazG_mono + H2O + DCTP C9H12N3O13P3 -> MazG_dctp_cplx. NTPP3_MazG_A, no gene assigned.
- MazG_dctp_cplx -> MazG_dcmp_cplx. NTPP3_MazG_B, no gene assigned.
- MazG_dcmp_cplx -> H+ + Diphosphate + DCMP C9H12N3O7P + MazG_mono_inact. NTPP3_MazG_C, no gene assigned.
- SurE_mono + H2O + DCMP C9H12N3O7P -> SurE_dcmp_cplx. NTD3_SurE_A, no gene assigned.
- SurE_dcmp_cplx -> SurE_dcyt_cplx. NTD3_SurE_B, no gene assigned.
- SurE_dcyt_cplx -> Phosphate + dcyt + SurE_mono_inact. NTD3_SurE_C, no gene assigned.
- YfbR_mono + H2O + DCMP C9H12N3O7P -> YfbR_dcmp_cplx. NTD3_YfbR_A, no gene assigned.
- YfbR_dcmp_cplx -> YfbR_dcyt_cplx. NTD3_YfbR_B, no gene assigned.
- YfbR_dcyt_cplx -> Phosphate + dcyt + YfbR_mono_inact. NTD3_YfbR_C, no gene assigned.
- MazG_mono + CTP C9H12N3O14P3 + H2O -> MazG_ctp_cplx. NTPP4_MazG_A, no gene assigned.
- MazG_ctp_cplx -> MazG_cmp_cplx. NTPP4_MazG_B, no gene assigned.
- MazG_cmp_cplx -> CMP C9H12N3O8P + H+ + Diphosphate + MazG_mono_inact. NTPP4_MazG_C, no gene assigned.
- MazG_mono + H2O + DATP C10H12N5O12P3 -> MazG_datp_cplx. NTPP5_MazG_A, no gene assigned.
- MazG_datp_cplx -> MazG_damp_cplx. NTPP5_MazG_B, no gene assigned.
- MazG_damp_cplx -> H+ + Diphosphate + DAMP C10H12N5O6P + MazG_mono_inact. NTPP5_MazG_C, no gene assigned.
- Adk_mono + ATP C10H12N5O13P3 + DAMP C10H12N5O6P -> Adk_damp_cplx. DADK_Adk_A, no gene assigned.
- Adk_damp_cplx -> Adk_dadp_cplx. DADK_Adk_B, no gene assigned.
- Adk_dadp_cplx -> ADP C10H12N5O10P2 + DADP C10H12N5O9P2 + Adk_mono_inact. DADK_Adk_C, no gene assigned.
- Ndk_mono + ATP C10H12N5O13P3 + DADP C10H12N5O9P2 -> Ndk_dadp_cplx. NDPK8_Ndk_A, no gene assigned.
- Ndk_dadp_cplx -> Ndk_datp_cplx. NDPK8_Ndk_B, no gene assigned.
- Ndk_datp_cplx -> ADP C10H12N5O10P2 + DATP C10H12N5O12P3 + Ndk_mono_inact. NDPK8_Ndk_C, no gene assigned.
- Ndk_mono + ADP C10H12N5O10P2 + DATP C10H12N5O12P3 -> Ndk_datp_cplx_R. NDPK8_Ndk_E, no gene assigned.
- Ndk_datp_cplx_R -> Ndk_dadp_cplx_R. NDPK8_Ndk_F, no gene assigned.
- Ndk_dadp_cplx_R -> ATP C10H12N5O13P3 + DADP C10H12N5O9P2 + Ndk_mono_inact. NDPK8_Ndk_G, no gene assigned.
- Adk_mono + ADP C10H12N5O10P2 + DADP C10H12N5O9P2 -> Adk_dadp_cplx_R. DADK_Adk_E, no gene assigned.
- Adk_dadp_cplx_R -> Adk_damp_cplx_R. DADK_Adk_F, no gene assigned.
- Adk_damp_cplx_R -> ATP C10H12N5O13P3 + DAMP C10H12N5O6P + Adk_mono_inact. DADK_Adk_G, no gene assigned.
- YfbR_mono + H2O + DAMP C10H12N5O6P -> YfbR_damp_cplx. NTD6_YfbR_A, no gene assigned.
- YfbR_damp_cplx -> YfbR_dad-2_cplx. NTD6_YfbR_B, no gene assigned.
- YfbR_dad-2_cplx -> Phosphate + dad-2 + YfbR_mono_inact. NTD6_YfbR_C, no gene assigned.
- DeoD_mono + Phosphate + dad-2 -> DeoD_dad-2_cplx. PUNP2_DeoD_A, no gene assigned.
- DeoD_dad-2_cplx -> DeoD_2dr1p_cplx_3. PUNP2_DeoD_B, no gene assigned.
- DeoD_2dr1p_cplx_3 -> ade + 2-Deoxy-D-ribose 1-phosphate + DeoD_mono_inact. PUNP2_DeoD_C, no gene assigned.
- SurE_mono + H2O + DAMP C10H12N5O6P -> SurE_damp_cplx. NTD6_SurE_A, no gene assigned.
- SurE_damp_cplx -> SurE_dad-2_cplx. NTD6_SurE_B, no gene assigned.
- SurE_dad-2_cplx -> Phosphate + dad-2 + SurE_mono_inact. NTD6_SurE_C, no gene assigned.
- Adk_mono + ATP C10H12N5O13P3 + DADP C10H12N5O9P2 -> Adk_dadp_cplx_3. NDPK8_Adk_A, no gene assigned.
- Adk_dadp_cplx_3 -> Adk_datp_cplx. NDPK8_Adk_B, no gene assigned.
- Adk_datp_cplx -> ADP C10H12N5O10P2 + DATP C10H12N5O12P3 + Adk_mono_inact. NDPK8_Adk_C, no gene assigned.
- Adk_mono + ADP C10H12N5O10P2 + DATP C10H12N5O12P3 -> Adk_datp_cplx_R. NDPK8_Adk_E, no gene assigned.
- Adk_datp_cplx_R -> Adk_dadp_cplx_R_2. NDPK8_Adk_F, no gene assigned.
- Adk_dadp_cplx_R_2 -> ATP C10H12N5O13P3 + DADP C10H12N5O9P2 + Adk_mono_inact. NDPK8_Adk_G, no gene assigned.
- NudB_mono + H2O + DATP C10H12N5O12P3 -> NudB_datp_cplx. NTPP5_NudB_A, no gene assigned.
- NudB_datp_cplx -> NudB_damp_cplx. NTPP5_NudB_B, no gene assigned.
- NudB_damp_cplx -> H+ + Diphosphate + DAMP C10H12N5O6P + NudB_mono_inact. NTPP5_NudB_C, no gene assigned.
- NudB_mono_inact -> NudB_mono + DM_NudB_mono_ProtM_min_slack + DM_NudB_mono_ProtM_max_slack. NudB_DREC, no gene assigned.
- NudB_mono + DM_NudB_mono_ProtM_min_slack + 100000 DM_NudB_mono_ProtM_max_slack ->. DM_NudB_mono, no gene assigned.
- NudB_mono + H2O + ahdt -> NudB_ahdt_cplx. DNTPPA_NudB_A, no gene assigned.
- NudB_ahdt_cplx -> NudB_dhpmp_cplx. DNTPPA_NudB_B, no gene assigned.
- NudB_dhpmp_cplx -> H+ + Diphosphate + Dihydroneopterin monophosphate + NudB_mono_inact. DNTPPA_NudB_C, no gene assigned.
- MazG_mono + ATP C10H12N5O13P3 + H2O -> MazG_atp_cplx. NTPP6_MazG_A, no gene assigned.
- MazG_atp_cplx -> MazG_amp_cplx. NTPP6_MazG_B, no gene assigned.
- MazG_amp_cplx -> AMP C10H12N5O7P + H+ + Diphosphate + MazG_mono_inact. NTPP6_MazG_C, no gene assigned.
- MazG_mono + H2O + UTP C9H11N2O15P3 -> MazG_utp_cplx. NTPP8_MazG_A, no gene assigned.
- MazG_utp_cplx -> MazG_ump_cplx. NTPP8_MazG_B, no gene assigned.
- MazG_ump_cplx -> H+ + Diphosphate + UMP C9H11N2O9P + MazG_mono_inact. NTPP8_MazG_C, no gene assigned.
- SurE_mono + H2O + UMP C9H11N2O9P -> SurE_ump_cplx. NTD2_SurE_A, no gene assigned.
- SurE_ump_cplx -> SurE_uri_cplx. NTD2_SurE_B, no gene assigned.
- SurE_uri_cplx -> Phosphate + uri + SurE_mono_inact. NTD2_SurE_C, no gene assigned.
- Udk_mono + GTP C10H12N5O14P3 + uri -> Udk_uri_cplx. URIK2_Udk_A, no gene assigned.
- Udk_uri_cplx -> Udk_ump_cplx. URIK2_Udk_B, no gene assigned.
- Udk_ump_cplx -> GDP C10H12N5O11P2 + H+ + UMP C9H11N2O9P + Udk_mono_inact. URIK2_Udk_C, no gene assigned.
- Udk_mono_inact -> Udk_mono + DM_Udk_mono_ProtM_min_slack + DM_Udk_mono_ProtM_max_slack. Udk_DREC, no gene assigned.
- Udk_mono + DM_Udk_mono_ProtM_min_slack + 100000 DM_Udk_mono_ProtM_max_slack ->. DM_Udk_mono, no gene assigned.
- Udk_mono + GTP C10H12N5O14P3 + cytd -> Udk_cytd_cplx. CYTDK2_Udk_A, no gene assigned.
- Udk_cytd_cplx -> Udk_cmp_cplx. CYTDK2_Udk_B, no gene assigned.
- Udk_cmp_cplx -> CMP C9H12N3O8P + GDP C10H12N5O11P2 + H+ + Udk_mono_inact. CYTDK2_Udk_C, no gene assigned.
- PyrH_mono + ATP C10H12N5O13P3 + UMP C9H11N2O9P -> PyrH_ump_cplx. UMPK_PyrH_A, no gene assigned.
- PyrH_ump_cplx -> PyrH_udp_cplx. UMPK_PyrH_B, no gene assigned.
- PyrH_udp_cplx -> ADP C10H12N5O10P2 + UDP C9H11N2O12P2 + PyrH_mono_inact. UMPK_PyrH_C, no gene assigned.
- PyrH_mono_inact -> PyrH_mono + DM_PyrH_mono_ProtM_min_slack + DM_PyrH_mono_ProtM_max_slack. PyrH_DREC, no gene assigned.
- PyrH_mono + DM_PyrH_mono_ProtM_min_slack + 100000 DM_PyrH_mono_ProtM_max_slack ->. DM_PyrH_mono, no gene assigned.
- PyrH_mono + ATP C10H12N5O13P3 + DUMP C9H11N2O8P -> PyrH_dump_cplx. URIDK2r_PyrH_A, no gene assigned.
- PyrH_dump_cplx -> PyrH_dudp_cplx. URIDK2r_PyrH_B, no gene assigned.
- PyrH_dudp_cplx -> ADP C10H12N5O10P2 + DUDP C9H11N2O11P2 + PyrH_mono_inact. URIDK2r_PyrH_C, no gene assigned.
- Adk_mono + ATP C10H12N5O13P3 + DUDP C9H11N2O11P2 -> Adk_dudp_cplx. NDPK6_Adk_A, no gene assigned.
- Adk_dudp_cplx -> Adk_dutp_cplx. NDPK6_Adk_B, no gene assigned.
- Adk_dutp_cplx -> ADP C10H12N5O10P2 + DUTP C9H11N2O14P3 + Adk_mono_inact. NDPK6_Adk_C, no gene assigned.
- Dut_mono + H2O + DUTP C9H11N2O14P3 -> Dut_dutp_cplx. DUTPDP_Dut_A, no gene assigned.
- Dut_dutp_cplx -> Dut_dump_cplx. DUTPDP_Dut_B, no gene assigned.
- Dut_dump_cplx -> H+ + Diphosphate + DUMP C9H11N2O8P + Dut_mono_inact. DUTPDP_Dut_C, no gene assigned.
- Dut_mono_inact -> Dut_mono + DM_Dut_mono_ProtM_min_slack + DM_Dut_mono_ProtM_max_slack. Dut_DREC, no gene assigned.
- Dut_mono + DM_Dut_mono_ProtM_min_slack + 100000 DM_Dut_mono_ProtM_max_slack ->. DM_Dut_mono, no gene assigned.
- ThyA_mono + DUMP C9H11N2O8P + 5,10-Methylenetetrahydrofolate -> ThyA_dump_cplx. TMDS_ThyA_A, no gene assigned.
- ThyA_dump_cplx -> ThyA_dhf_cplx. TMDS_ThyA_B, no gene assigned.
- ThyA_dhf_cplx -> dhf + DTMP C10H13N2O8P + ThyA_mono_inact. TMDS_ThyA_C, no gene assigned.
- ThyA_mono_inact -> ThyA_mono + DM_ThyA_mono_ProtM_min_slack + DM_ThyA_mono_ProtM_max_slack. ThyA_DREC, no gene assigned.
- ThyA_mono + DM_ThyA_mono_ProtM_min_slack + 100000 DM_ThyA_mono_ProtM_max_slack ->. DM_ThyA_mono, no gene assigned.
- SurE_mono + H2O + DUMP C9H11N2O8P -> SurE_dump_cplx. NTD1_SurE_A, no gene assigned.
- SurE_dump_cplx -> SurE_duri_cplx. NTD1_SurE_B, no gene assigned.
- SurE_duri_cplx -> Phosphate + duri + SurE_mono_inact. NTD1_SurE_C, no gene assigned.
- Adk_mono + ADP C10H12N5O10P2 + DUTP C9H11N2O14P3 -> Adk_dutp_cplx_R. NDPK6_Adk_E, no gene assigned.
- Adk_dutp_cplx_R -> Adk_dudp_cplx_R. NDPK6_Adk_F, no gene assigned.
- Adk_dudp_cplx_R -> ATP C10H12N5O13P3 + DUDP C9H11N2O11P2 + Adk_mono_inact. NDPK6_Adk_G, no gene assigned.
- Ndk_mono + ATP C10H12N5O13P3 + DUDP C9H11N2O11P2 -> Ndk_dudp_cplx. NDPK6_Ndk_A, no gene assigned.
- Ndk_dudp_cplx -> Ndk_dutp_cplx. NDPK6_Ndk_B, no gene assigned.
- Ndk_dutp_cplx -> ADP C10H12N5O10P2 + DUTP C9H11N2O14P3 + Ndk_mono_inact. NDPK6_Ndk_C, no gene assigned.
- Ndk_mono + ADP C10H12N5O10P2 + DUTP C9H11N2O14P3 -> Ndk_dutp_cplx_R. NDPK6_Ndk_E, no gene assigned.
- Ndk_dutp_cplx_R -> Ndk_dudp_cplx_R. NDPK6_Ndk_F, no gene assigned.
- Ndk_dudp_cplx_R -> ATP C10H12N5O13P3 + DUDP C9H11N2O11P2 + Ndk_mono_inact. NDPK6_Ndk_G, no gene assigned.
- PyrH_mono + ADP C10H12N5O10P2 + DUDP C9H11N2O11P2 -> PyrH_dudp_cplx_R. URIDK2r_PyrH_E, no gene assigned.
- PyrH_dudp_cplx_R -> PyrH_dump_cplx_R. URIDK2r_PyrH_F, no gene assigned.
- PyrH_dump_cplx_R -> ATP C10H12N5O13P3 + DUMP C9H11N2O8P + PyrH_mono_inact. URIDK2r_PyrH_G, no gene assigned.
- PyrH_mono + ADP C10H12N5O10P2 + UDP C9H11N2O12P2 -> PyrH_udp_cplx_R. UMPK_PyrH_E, no gene assigned.
- PyrH_udp_cplx_R -> PyrH_ump_cplx_R. UMPK_PyrH_F, no gene assigned.
- PyrH_ump_cplx_R -> ATP C10H12N5O13P3 + UMP C9H11N2O9P + PyrH_mono_inact. UMPK_PyrH_G, no gene assigned.
- UDP C9H11N2O12P2 + Glutaredoxin (reduced) + GrxB_NrdE_NrdF_cplx -> GrxB_NrdE_NrdF_grxrd_cplx_3. RNDR4b_GrxB_NrdE_NrdF_A, no gene assigned.